One subsystem of NL_bin_26_pep (JianfengLiu1/Biohydrogen_GEMs_iMeta), a genome-scale metabolic model of an organism or community that the file does not name: 4 reactions and 3 genes.
The model file names no subsystems; reactions are grouped by the subsystem or pathway that their identifiers have in BiGG, VMH, KEGG or MetaCyc, so a group may be only a fragment of its pathway.

1. Nicotinamide ribonucleotide phosphohydrolase, EC 3.1.3.-, 3.1.3.5
   H2O + NMN => Phosphate + N Ribosylnicotinamide  (cytosol)
   Genes: NL_bin_26_GM001358

2. Purine nucleoside phosphorylase, EC 2.4.2.1
   Phosphate + N Ribosylnicotinamide <=> H+ + Nicotinamide + Alpha-D-Ribose 1-phosphate  (cytosol)
   Genes: NL_bin_26_GM000965 or NL_bin_26_GM001367

3. Nucleotide phosphatase, EC 2.4.2.1
   H+ + Nicotinate + Alpha-D-Ribose 1-phosphate => Nicotinate D-ribonucleoside + Phosphate  (cytosol)
   Genes: NL_bin_26_GM000965 or NL_bin_26_GM001367

4. 5'-nucleotidase, EC 3.1.3.-, 3.1.3.5
   H2O + Nicotinate D-ribonucleotide => Nicotinate D-ribonucleoside + Phosphate  (cytosol)
   Genes: NL_bin_26_GM001358

Subsystem: NAD Metabolism